176279.9 (emmamglass/PATHGENN): Glyoxylate and dicarboxylate metabolism
Organism: Staphylococcus epidermidis RP62A
8 reactions and 18 genes.
The model file names no subsystems; reactions are grouped by the subsystem or pathway that their identifiers have in BiGG, VMH, KEGG or MetaCyc, so a group may be only a fragment of its pathway.
The model names genes by KEGG entries, such as ser:SERP2080. These are probably homologs, not this organism's own genes.

reaction | equation | compartment | EC | gene rule | PMID
Glycolaldehyde Dehydrogenase | Glycolaldehyde + H2O + NAD -> Glycolate + NADH + 2 H+ | cytosol | 1.2.1.21 | ser:SERP2080 | -
Glyoxylate Reductase (Nadp+) | NADP + Glycolate <-> Glyoxalate + NADPH + H+ | cytosol | 1.1.1.26, 1.1.1.79 | baci:B1NLA3E_11100 | -
Glycolate dehydrogenase (NAD) | NAD + Glycolate <-> NADH + Glyoxalate + H+ | cytosol | 1.1.1.26, 1.1.1.29, 1.1.99.14 | sepp:SEB_01891 or ser:SERP0516 | -
(S)-2-Hydroxy-Acid Oxidase | O2 + Glycolate -> H2O2 + Glyoxalate | cytosol | 1.1.3.15 | bts:Btus_1991 | -
CAT | 2 H2O2 -> 2 H2O + O2 | cytosol | 1.11.1.21, 1.11.1.6 | rsa:RSal33209_0845 or ser:SERP0903 | -
(3R)-3-Hydroxybutanoyl-CoA hydro-lyase | (R)-3-Hydroxybutanoyl-CoA <-> Crotonyl-CoA + H2O | cytosol | 4.2.1.55 | ggh:GHH_c22030 or pmo:Pmob_1081 | -
Aminomethyltransferase | NAD + Glycine + Tetrahydrofolate <-> NADH + CO2 + NH3 + 5-10-Methylenetetrahydrofolate | cytosol | 1.4.4.2, 1.8.1.4, 2.1.2.10 | ser:SERP0485 or ser:SERP2327 or ser:SERP1100 or ser:SERP1101 or ser:SERP0683 or ser:SERP1102 or ser:SERP1079 | -
Phosphoglycolate Phosphatase, Glyoxysomal | 2-Phosphoglycolate + H2O -> Phosphate + Glycolate | cytosol | 3.1.3.18 | seps:DP17_1649 or ser:SERP0199 | -

Genes: ser:SERP2080, rsa:RSal33209_0845, ser:SERP0903, ggh:GHH_c22030, pmo:Pmob_1081, ser:SERP0485, ser:SERP2327, ser:SERP1100, ser:SERP1101, ser:SERP0683, ser:SERP1102, ser:SERP1079, baci:B1NLA3E_11100, sepp:SEB_01891, ser:SERP0516, seps:DP17_1649, ser:SERP0199, bts:Btus_1991